AGORA2 Campylobacter jejuni subsp jejuni RB922: Arginine and proline metabolism
Organism: Campylobacter jejuni subsp jejuni RB922
27 reactions and 30 genes.

1. 1-Pyrroline-4-hydroxy-2-carboxylate aminohydrolase (decyclizing), EC 3.5.4.22
   1-Pyrroline-4-hydroxy-2-carboxylate + Water + proton ⇌ 2,5-Dioxopentanoate + Ammonium  (cytosol)
   Genes: CJMHH2_RS01770

2. 5-deoxyadenosine nuclosidase
   5-Deoxyadenosine + Water → 5-deoxyribose + Adenine  (cytosol)

3. N-acetylornithine carbamoyltransferase, EC 2.1.3.9
   N(2)-acetyl-L-ornithine + Carbamoyl phosphate → N-Acetyl-L-citrulline + hydrogenphosphate  (cytosol)
   Genes: CJMHH2_RS01655 or WP_002858130.1

4. acetylornithine transaminase, EC 2.6.1.11
   N(2)-acetyl-L-ornithine + 2-Oxoglutarate ⇌ 2-acetamido-5-oxopentanoate + L-glutamate  (cytosol)
   Genes: CJMHH2_RS04540 or WP_002851992.1

5. glutamate 5-kinase, EC 2.7.2.11
   ATP + L-glutamate → ADP + L-Glutamate 5-phosphate  (cytosol)
   Genes: WP_002851769.1 or CJMHH2_RS04145

6. Glutamate-5-semialdehyde dehydrogenase, reversible, EC 1.2.1.41
   L-Glutamate 5-phosphate + proton + Nicotinamide adenine dinucleotide phosphate - reduced ⇌ L-Glutamate 5-semialdehyde + Nicotinamide adenine dinucleotide phosphate + hydrogenphosphate  (cytosol)
   Genes: CJMHH2_RS08030

7. ornithine transacetylase, EC 2.3.1.35
   N(2)-acetyl-L-ornithine + L-glutamate ⇌ N-acetyl-L-glutamate(2-) + Ornithine  (cytosol)

8. acetylglutamate kinase, EC 2.7.2.8
   N-acetyl-L-glutamate(2-) + ATP → N-acetyl-L-gamma-glutamyl phosphate(3-) + ADP  (cytosol)
   Genes: (CJMHH2_RS04535 or WP_002851801.1) or (WP_002851801.1 or CJMHH2_RS04535)

9. Adenosylmethionine Decarboxylase, EC 4.1.1.50
   S-Adenosyl-L-methionine + proton → S-Adenosylmethioninamine + Carbon dioxide  (cytosol)

10. allophanate hydrolase, EC 3.5.1.54
   Allophanate + Water + 3 proton → 2 Carbon dioxide + 2 Ammonium  (cytosol)
   Genes: (WP_002858255.1 or WP_002851148.1) or (CJMHH2_RS00145 and CJMHH2_RS00150)

11. amidase, EC 3.5.1.4
   4-Guanidinobutanamide + Water → 4-Guanidinobutanoate + Ammonium  (cytosol)
   Genes: CJMHH2_RS02345

12. amidase, EC 3.5.1.4
   Water + 2-Phenylacetamide → Ammonium + phenylacetate  (cytosol)
   Genes: CJMHH2_RS02345

13. amidase, EC 3.5.1.4
   Acetamide + Water → Acetate + Ammonium  (cytosol)
   Genes: CJMHH2_RS02345

14. amidase, EC 3.5.1.4
   Acrylamide + Water → acrylate + Ammonium  (cytosol)
   Genes: CJMHH2_RS02345

15. arginine decarboxylase, EC 4.1.1.19
   L-arginine + proton → agmatinium(2+) + Carbon dioxide  (cytosol)
   Genes: CJMHH2_RS02235 or WP_010891885.1

16. Agmantine deiminase, EC 3.5.3.12
   agmatinium(2+) + Water → N-Carbamoylputrescine + Ammonium  (cytosol)
   Genes: CJMHH2_RS02355

17. Creatinine iminohydrolase
   creatinine + Water + proton ⇌ N-Methylhydantoin + Ammonium  (cytosol)
   Genes: CJMHH2_RS02580 or WP_002853056.1 or CJMHH2_RS07700

18. L-Erythro-4-Hydroxyglutamate:2-Oxoglutarate Aminotransferase, EC 2.6.1.1
   2-Oxoglutarate + erythro-4-hydroxy-L-glutamate(1-) → 4-hydroxy-2-oxoglutarate(2-) + L-glutamate  (cytosol)
   Genes: WP_002852601.1 or CJMHH2_RS09210 or CJMHH2_RS02245

19. gamma-glutamyl-gamma aminobutyric acid dehydrogenase, EC 1.2.1.-
   gamma-glutamyl-gamma-butyraldehyde + Water + Nicotinamide adenine dinucleotide phosphate ⇌ gamma-glutamyl-gamma aminobutyric acid + 2 proton + Nicotinamide adenine dinucleotide phosphate - reduced  (cytosol)
   Genes: WP_002852931.1 or CJMHH2_RS02720

20. Gamma-glutamyl-gamma aminobutyric acid dehydrogenase, NAD, EC 1.2.1.-
   gamma-glutamyl-gamma-butyraldehyde + Water + Nicotinamide adenine dinucleotide ⇌ gamma-glutamyl-gamma aminobutyric acid + 2 proton + Nicotinamide adenine dinucleotide - reduced  (cytosol)
   Genes: CJMHH2_RS02720 or WP_002852931.1

21. Glutathionylspermidine synthetase, EC 6.3.1.8
   ATP + Reduced glutathione + Spermidine → ADP + Glutathionylspermidine + proton + hydrogenphosphate  (cytosol)
   Genes: WP_002858689.1

22. methylthioadenosine nucleosidase, EC 3.2.2.16
   5-Methylthioadenosine + Water → 5-Methylthio-D-ribose + Adenine  (cytosol)

23. L-ProlineNADP+ 5-oxidoreductase, EC 1.5.1.2
   Nicotinamide adenine dinucleotide phosphate + L-proline ⇌ 1-Pyrroline-5-carboxylate + 2 proton + Nicotinamide adenine dinucleotide phosphate - reduced  (cytosol)
   Genes: CJMHH2_RS02990 or WP_002864259.1

24. L-ProlineNAD+ 5-Oxidoreductase, EC 1.5.1.2, 1.5.99.8
   Nicotinamide adenine dinucleotide + L-proline → 1-Pyrroline-5-carboxylate + 2 proton + Nicotinamide adenine dinucleotide - reduced  (cytosol)
   Genes: CJMHH2_RS02990 or WP_002864259.1

25. Proline Dehydrogenase, EC 1.5.-.-, 1.5.99.8
   Flavin adenine dinucleotide oxidized + L-proline → 1-Pyrroline-5-carboxylate + Flavin adenine dinucleotide reduced + proton  (cytosol)
   Genes: CJMHH2_RS04795

26. Proline dehydrogenase (trans-4-Hydroxy-L-proline), EC 1.5.99.8
   trans-4-hydroxy-L-proline + Flavin adenine dinucleotide oxidized ⇌ L-1-Pyrroline-3-hydroxy-5-carboxylate + Flavin adenine dinucleotide reduced + proton  (cytosol)
   Genes: CJMHH2_RS04795

27. urease, EC 3.5.1.5
   Water + 2 proton + Urea → Carbon dioxide + 2 Ammonium  (cytosol)
   Genes: CJMHH2_RS02345